Organism: Mus musculus
Category: Metabolic
Propagated by homology from PW034535

Summary
A triglyceride (TG, triacylglycerol, TAG, or triacylglyceride) is an ester derived from glycerol and three fatty acids. Triglycerides are the main constituents of body fat in humans and other animals, as well as vegetable fat. They are also present in the blood to enable the bidirectional transference of adipose fat and blood glucose from the liver, and are a major component of human skin oils (Wikipedia). De novo biosynthesis of triglycerides is also known as the phosphatidic acid pathway, and it is mainly associated with the liver and adipose tissue. All membrane-localized enzymes are coloured dark green in the image. First, dihydroxyacetone phosphate (or glycerone phosphate) from glycolysis is used by the cytosolic enzyme glycerol-3-phosphate dehydrogenase [NAD(+)] to synthesize sn-glycerol 3-phosphate. Second, the mitochondrial outer membrane enzyme glycerol-3-phosphate acyltransferase esterifies an acyl-group to the sn-1 position of sn-glycerol 3-phosphate to form 1-acyl-sn-glycerol 3-phosphate (lysophosphatidic acid or LPA). The next three steps are localized to the endoplasmic reticulum membrane. The enzyme 1-acyl-sn-glycerol-3-phosphate acyltransferase converts LPA into phosphatidic acid (1,2-diacyl-sn-glycerol 3-phosphate) by esterifying an acyl-group to the sn-2 position of the glycerol backbone. Next, magnesium-dependent phosphatidate phosphatase catalyzes the conversion of phosphatidic acid into diacylglycerol. Last, the enzyme diacylglycerol O-acyltransferase synthesizes triacylglycerol from diacylglycerol and a fatty acyl-CoA.

Steps
1. NADH + Dihydroxyacetone phosphate + Hydrogen Ion => NAD + Glycerol 3-phosphate; catalyst: Glycerol-3-phosphate dehydrogenase [NAD(+)], cytoplasmic (Gpd1)
2. Eicosanoyl-CoA + Glycerol 3-phosphate => Coenzyme A + LPA(20:0/0:0); catalyst: Glycerol-3-phosphate acyltransferase 1, mitochondrial (Gpam)
3. Transport: LPA(20:0/0:0) [Mitochondrial Outer Membrane] => LPA(20:0/0:0) [Endoplasmic Reticulum Membrane]
4. LPA(20:0/0:0) + Lauroyl-CoA => Coenzyme A + PA(20:0/12:0); catalyst: 1-acyl-sn-glycerol-3-phosphate acyltransferase beta (Agpat2)
5. Water + PA(20:0/12:0) => DG(20:0/12:0/0:0) + Phosphate; catalyst: Phosphatidate phosphatase LPIN1 (Lpin1)
6. Isotetracosanoyl-CoA + DG(20:0/12:0/0:0) => Coenzyme A + TG(20:0/12:0/i-24:0); catalyst: Diacylglycerol O-acyltransferase 1 (Dgat1)

Linked pathways
Glycolysis via Dihydroxyacetone phosphate

Proteins
Diacylglycerol O-acyltransferase 1 (Dgat1, Q9Z2A7); Glycerol-3-phosphate acyltransferase 1, mitochondrial (Gpam, Q61586); Phosphatidate phosphatase LPIN1 (Lpin1, Q91ZP3); 1-acyl-sn-glycerol-3-phosphate acyltransferase beta (Agpat2, Q8K3K7); Glycerol-3-phosphate dehydrogenase [NAD(+)], cytoplasmic (Gpd1, P13707)

Metabolites
Coenzyme A; DG(20:0/12:0/0:0); Dihydroxyacetone phosphate; Eicosanoyl-CoA; Glycerol 3-phosphate; Hydrogen Ion; Isotetracosanoyl-CoA; LPA(20:0/0:0); Lauroyl-CoA; NAD; NADH; PA(20:0/12:0); Phosphate; TG(20:0/12:0/i-24:0); Water

References
PMID 8944226

Pathway: De Novo Triacylglycerol Biosynthesis TG(20:0/12:0/i-24:0) (SMP0101790, PW102830)